A KEGG organism pathway
Organism: Collinsella aerofaciens (Prokaryotes > Bacteria > Actinomycetota > Collinsella)
Projected from a reference pathway through KEGG orthologs, so not all of it need apply to this organism.

Reaction sequence 1
1) Acetyl-[acyl-carrier protein] + Malonyl-[acyl-carrier protein] => Acetoacetyl-[acp]. Acetyl-[acyl-carrier protein] + Malonyl-[acyl-carrier protein] <=> Acetoacetyl-[acp] + CO2 + Acyl-carrier protein (R04355, EC 2.3.1.179). Catalysed by 3-oxoacyl-[acyl-carrier-protein] synthase II: fabF (CSV91_05260).
2) Acetoacetyl-[acp] => (3R)-3-Hydroxybutanoyl-[acyl-carrier protein]. (3R)-3-Hydroxybutanoyl-[acyl-carrier protein] + NADP+ <=> Acetoacetyl-[acp] + NADPH + H+ (R04533, EC 1.1.1.100). Catalysed by 3-oxoacyl-[acyl-carrier protein] reductase: CSV91_00265, fabG (CSV91_05265).
3) (3R)-3-Hydroxybutanoyl-[acyl-carrier protein] => But-2-enoyl-[acyl-carrier protein]. (3R)-3-Hydroxybutanoyl-[acyl-carrier protein] <=> But-2-enoyl-[acyl-carrier protein] + H2O (R04428, EC 4.2.1.59). Catalysed by 3-hydroxyacyl-[acyl-carrier-protein] dehydratase: CSV91_05250.
4) But-2-enoyl-[acyl-carrier protein] => Butyryl-[acp]. Butyryl-[acp] + NAD+ <=> But-2-enoyl-[acyl-carrier protein] + NADH + H+ (R04429, EC 1.3.1.9). Catalysed by enoyl-[acyl-carrier protein] reductase II: CSV91_05275.
5) Butyryl-[acp] + Malonyl-[acyl-carrier protein] => 3-Oxohexanoyl-[acp]. Butyryl-[acp] + Malonyl-[acyl-carrier protein] <=> 3-Oxohexanoyl-[acp] + CO2 + Acyl-carrier protein (R04952, EC 2.3.1.179). Catalysed by 3-oxoacyl-[acyl-carrier-protein] synthase II: fabF.
6) 3-Oxohexanoyl-[acp] => (3R)-3-Hydroxyhexanoyl-[acyl-carrier protein]. (3R)-3-Hydroxyhexanoyl-[acyl-carrier protein] + NADP+ <=> 3-Oxohexanoyl-[acp] + NADPH + H+ (R04953, EC 1.1.1.100). Catalysed by 3-oxoacyl-[acyl-carrier protein] reductase: CSV91_00265, fabG.
7) (3R)-3-Hydroxyhexanoyl-[acyl-carrier protein] => trans-Hex-2-enoyl-[acp]. (3R)-3-Hydroxyhexanoyl-[acyl-carrier protein] <=> trans-Hex-2-enoyl-[acp] + H2O (R04954, EC 4.2.1.59). Catalysed by 3-hydroxyacyl-[acyl-carrier-protein] dehydratase: CSV91_05250.
8) trans-Hex-2-enoyl-[acp] => Hexanoyl-[acp]. Hexanoyl-[acp] + NAD+ <=> trans-Hex-2-enoyl-[acp] + NADH + H+ (R04955, EC 1.3.1.9). Catalysed by enoyl-[acyl-carrier protein] reductase II: CSV91_05275.
9) Hexanoyl-[acp] + Malonyl-[acyl-carrier protein] => 3-Oxooctanoyl-[acp]. Hexanoyl-[acp] + Malonyl-[acyl-carrier protein] <=> 3-Oxooctanoyl-[acp] + CO2 + Acyl-carrier protein (R04957, EC 2.3.1.179). Catalysed by 3-oxoacyl-[acyl-carrier-protein] synthase II: fabF.
10) 3-Oxooctanoyl-[acp] => (3R)-3-Hydroxyoctanoyl-[acyl-carrier protein]. (3R)-3-Hydroxyoctanoyl-[acyl-carrier protein] + NADP+ <=> 3-Oxooctanoyl-[acp] + NADPH + H+ (R04536, EC 1.1.1.100). Catalysed by 3-oxoacyl-[acyl-carrier protein] reductase: CSV91_00265, fabG.
11) (3R)-3-Hydroxyoctanoyl-[acyl-carrier protein] => trans-Oct-2-enoyl-[acp]. (3R)-3-Hydroxyoctanoyl-[acyl-carrier protein] <=> trans-Oct-2-enoyl-[acp] + H2O (R04537, EC 4.2.1.59). Catalysed by 3-hydroxyacyl-[acyl-carrier-protein] dehydratase: CSV91_05250.
12) trans-Oct-2-enoyl-[acp] => Octanoyl-[acp]. Octanoyl-[acp] + NAD+ <=> trans-Oct-2-enoyl-[acp] + NADH + H+ (R04958, EC 1.3.1.9). Catalysed by enoyl-[acyl-carrier protein] reductase II: CSV91_05275.
13) Octanoyl-[acp] + Malonyl-[acyl-carrier protein] => 3-Oxodecanoyl-[acp]. Octanoyl-[acp] + Malonyl-[acyl-carrier protein] <=> 3-Oxodecanoyl-[acp] + CO2 + Acyl-carrier protein (R04960, EC 2.3.1.179). Catalysed by 3-oxoacyl-[acyl-carrier-protein] synthase II: fabF.
14) 3-Oxodecanoyl-[acp] => (3R)-3-Hydroxydecanoyl-[acyl-carrier protein]. (3R)-3-Hydroxydecanoyl-[acyl-carrier protein] + NADP+ <=> 3-Oxodecanoyl-[acp] + NADPH (R04534, EC 1.1.1.100). Catalysed by 3-oxoacyl-[acyl-carrier protein] reductase: CSV91_00265, fabG.
15) (3R)-3-Hydroxydecanoyl-[acyl-carrier protein] => trans-Dec-2-enoyl-[acp]. (3R)-3-Hydroxydecanoyl-[acyl-carrier protein] <=> trans-Dec-2-enoyl-[acp] + H2O (R04535, EC 4.2.1.59). Catalysed by 3-hydroxyacyl-[acyl-carrier-protein] dehydratase: CSV91_05250.
16) trans-Dec-2-enoyl-[acp] => Decanoyl-[acp]. Decanoyl-[acp] + NAD+ <=> trans-Dec-2-enoyl-[acp] + NADH + H+ (R04961, EC 1.3.1.9). Catalysed by enoyl-[acyl-carrier protein] reductase II: CSV91_05275.
17) Decanoyl-[acp] + Malonyl-[acyl-carrier protein] => 3-Oxododecanoyl-[acp]. Decanoyl-[acp] + Malonyl-[acyl-carrier protein] <=> 3-Oxododecanoyl-[acp] + CO2 + Acyl-carrier protein (R04963, EC 2.3.1.179). Catalysed by 3-oxoacyl-[acyl-carrier-protein] synthase II: fabF.
18) 3-Oxododecanoyl-[acp] => (3R)-3-Hydroxydodecanoyl-[acyl-carrier protein]. (3R)-3-Hydroxydodecanoyl-[acyl-carrier protein] + NADP+ <=> 3-Oxododecanoyl-[acp] + NADPH + H+ (R04964, EC 1.1.1.100). Catalysed by 3-oxoacyl-[acyl-carrier protein] reductase: CSV91_00265, fabG.
19) (3R)-3-Hydroxydodecanoyl-[acyl-carrier protein] => trans-Dodec-2-enoyl-[acp]. (3R)-3-Hydroxydodecanoyl-[acyl-carrier protein] <=> trans-Dodec-2-enoyl-[acp] + H2O (R04965, EC 4.2.1.59). Catalysed by 3-hydroxyacyl-[acyl-carrier-protein] dehydratase: CSV91_05250.
20) trans-Dodec-2-enoyl-[acp] => Dodecanoyl-[acyl-carrier protein]. Dodecanoyl-[acyl-carrier protein] + NAD+ <=> trans-Dodec-2-enoyl-[acp] + NADH + H+ (R04724, EC 1.3.1.9). Catalysed by enoyl-[acyl-carrier protein] reductase II: CSV91_05275.
21) Dodecanoyl-[acyl-carrier protein] + Malonyl-[acyl-carrier protein] => 3-Oxotetradecanoyl-[acp]. Dodecanoyl-[acyl-carrier protein] + Malonyl-[acyl-carrier protein] <=> 3-Oxotetradecanoyl-[acp] + CO2 + Acyl-carrier protein (R04726, EC 2.3.1.179). Catalysed by 3-oxoacyl-[acyl-carrier-protein] synthase II: fabF.
22) 3-Oxotetradecanoyl-[acp] => (3R)-3-Hydroxytetradecanoyl-[acyl-carrier protein]. (3R)-3-Hydroxytetradecanoyl-[acyl-carrier protein] + NADP+ <=> 3-Oxotetradecanoyl-[acp] + NADPH + H+ (R04566, EC 1.1.1.100). Catalysed by 3-oxoacyl-[acyl-carrier protein] reductase: CSV91_00265, fabG.
23) (3R)-3-Hydroxytetradecanoyl-[acyl-carrier protein] => trans-Tetradec-2-enoyl-[acp]. (3R)-3-Hydroxytetradecanoyl-[acyl-carrier protein] <=> trans-Tetradec-2-enoyl-[acp] + H2O (R04568, EC 4.2.1.59). Catalysed by 3-hydroxyacyl-[acyl-carrier-protein] dehydratase: CSV91_05250.
24) trans-Tetradec-2-enoyl-[acp] => Tetradecanoyl-[acp]. Tetradecanoyl-[acp] + NAD+ <=> trans-Tetradec-2-enoyl-[acp] + NADH + H+ (R04966, EC 1.3.1.9). Catalysed by enoyl-[acyl-carrier protein] reductase II: CSV91_05275.
25) Tetradecanoyl-[acp] + Malonyl-[acyl-carrier protein] => 3-Oxohexadecanoyl-[acp]. Tetradecanoyl-[acp] + Malonyl-[acyl-carrier protein] <=> 3-Oxohexadecanoyl-[acp] + CO2 + Acyl-carrier protein (R04968, EC 2.3.1.179). Catalysed by 3-oxoacyl-[acyl-carrier-protein] synthase II: fabF.
26) 3-Oxohexadecanoyl-[acp] => (3R)-3-Hydroxypalmitoyl-[acyl-carrier protein]. (3R)-3-Hydroxypalmitoyl-[acyl-carrier protein] + NADP+ <=> 3-Oxohexadecanoyl-[acp] + NADPH + H+ (R04543, EC 1.1.1.100). Catalysed by 3-oxoacyl-[acyl-carrier protein] reductase: CSV91_00265, fabG.
27) (3R)-3-Hydroxypalmitoyl-[acyl-carrier protein] => trans-Hexadec-2-enoyl-[acp]. (3R)-3-Hydroxypalmitoyl-[acyl-carrier protein] <=> trans-Hexadec-2-enoyl-[acp] + H2O (R04544, EC 4.2.1.59). Catalysed by 3-hydroxyacyl-[acyl-carrier-protein] dehydratase: CSV91_05250.
28) trans-Hexadec-2-enoyl-[acp] => Hexadecanoyl-[acp]. Hexadecanoyl-[acp] + NAD+ <=> trans-Hexadec-2-enoyl-[acp] + NADH + H+ (R04969, EC 1.3.1.9). Catalysed by enoyl-[acyl-carrier protein] reductase II: CSV91_05275.

Reaction sequence 2 (genes listed for only part of it)
1) Acetyl-CoA => Malonyl-CoA. ATP + Acetyl-CoA + HCO3- <=> ADP + Orthophosphate + Malonyl-CoA (R00742, EC 6.4.1.2). Catalysed by acetyl-CoA carboxylase, biotin carboxylase subunit: CSV91_05245; acetyl-CoA carboxylase biotin carboxyl carrier protein: accB (CSV91_05255).
2) Malonyl-CoA => Malonyl-[acyl-carrier protein]. Malonyl-CoA + Acyl-carrier protein <=> CoA + Malonyl-[acyl-carrier protein] (R01626, EC 2.3.1.39). Catalysed by [acyl-carrier-protein] S-malonyltransferase: CSV91_05270.
3) From the substrate of step 1: Acetyl-CoA => Acetyl-[acyl-carrier protein]. Reaction R01624. No gene is listed for this step.
4) Acetyl-[acyl-carrier protein] + Malonyl-[acyl-carrier protein] => Acetoacetyl-[acp]. Reaction R04355 (fabF), as in step 1 of reaction sequence 1.
Alternative to steps 3-4: Acetyl-CoA + Malonyl-[acyl-carrier protein] => Acetoacetyl-[acp]. Acetyl-CoA + Malonyl-[acyl-carrier protein] <=> Acetoacetyl-[acp] + CoA + CO2 (R10707, EC 2.3.1.180). Catalysed by 3-oxoacyl-[acyl-carrier-protein] synthase III: CSV91_05285.

Further reactions
3-Oxohexanoyl-CoA <=> Butanoyl-CoA + Acetyl-CoA. Acetyl-CoA + Butanoyl-CoA <=> CoA + 3-Oxohexanoyl-CoA (R01177, EC 2.3.1.9). Catalysed by acetyl-CoA C-acetyltransferase: CSV91_00980.
Acetoacetyl-CoA <=> Acetyl-CoA. 2 Acetyl-CoA <=> CoA + Acetoacetyl-CoA (R00238, EC 2.3.1.9). Catalysed by acetyl-CoA C-acetyltransferase: CSV91_00980.
Hexadecanoyl-[acp] => 3-Oxostearoyl-[acp]. Hexadecanoyl-[acp] + Malonyl-[acyl-carrier protein] <=> 3-Oxostearoyl-[acp] + Acyl-carrier protein + CO2 (R07762, EC 2.3.1.179). Catalysed by 3-oxoacyl-[acyl-carrier-protein] synthase II: fabF.
3-Oxostearoyl-[acp] => (3R)-3-Hydroxyoctadecanoyl-[acyl-carrier protein]. 3-Oxostearoyl-[acp] + NADPH + H+ <=> (3R)-3-Hydroxyoctadecanoyl-[acyl-carrier protein] + NADP+ (R07763, EC 1.1.1.100). Catalysed by 3-oxoacyl-[acyl-carrier protein] reductase: CSV91_00265, fabG.
(3R)-3-Hydroxyoctadecanoyl-[acyl-carrier protein] => (2E)-Octadecenoyl-[acp]. (3R)-3-Hydroxyoctadecanoyl-[acyl-carrier protein] <=> (2E)-Octadecenoyl-[acp] + H2O (R07764, EC 2.3.1.-, 4.2.1.-). Catalysed by 3-hydroxyacyl-[acyl-carrier-protein] dehydratase: CSV91_05250.
(2E)-Octadecenoyl-[acp] => Octadecanoyl-[acyl-carrier protein]. (2E)-Octadecenoyl-[acp] + NADH + H+ <=> Octadecanoyl-[acyl-carrier protein] + NAD+ (R07765, EC 1.3.1.9). Catalysed by enoyl-[acyl-carrier protein] reductase II: CSV91_05275.

Name of this pathway: Fatty acid metabolism - Collinsella aerofaciens
KEGG pathway caer01212
Class: Pathway map

Modules complete in this genome
Fatty acid biosynthesis, elongation (M00083)
